Pathway: Metabolic pathways - Shewanella khirikhana (part 1 of 9)
KEGG pathway skh01100
Organism: Shewanella khirikhana (Prokaryotes > Bacteria > other Gammaproteobacteria > Shewanella)
Derived from the reference map by orthology, which does not show that the pathway is active here.
Class: Pathway map

## Fatty acid biosynthesis, elongation (module M00083, complete in this genome)
1. Acetyl-[acyl-carrier protein] + Malonyl-[acyl-carrier protein] <=> Acetoacetyl-[acp]. Acetyl-[acyl-carrier protein] + Malonyl-[acyl-carrier protein] <=> Acetoacetyl-[acp] + CO2 + Acyl-carrier protein (R04355, EC 2.3.1.179, 2.3.1.41). Catalysed by 3-oxoacyl-[acyl-carrier-protein] synthase I: fabB (STH12_01890), fabF_2 (STH12_03326); 3-oxoacyl-[acyl-carrier-protein] synthase II: fabF_1 (STH12_01667), fabF_3 (STH12_03329).
2. Acetoacetyl-[acp] <=> (3R)-3-Hydroxybutanoyl-[acyl-carrier protein]. (3R)-3-Hydroxybutanoyl-[acyl-carrier protein] + NADP+ <=> Acetoacetyl-[acp] + NADPH + H+ (R04533, EC 1.1.1.100). Catalysed by 3-oxoacyl-[acyl-carrier protein] reductase: fabG_1 (STH12_00953), fabG_2 (STH12_01669), fabG_3 (STH12_02102), fabG_4 (STH12_03328).
3. (3R)-3-Hydroxybutanoyl-[acyl-carrier protein] <=> But-2-enoyl-[acyl-carrier protein]. (3R)-3-Hydroxybutanoyl-[acyl-carrier protein] <=> But-2-enoyl-[acyl-carrier protein] + H2O (R04428, EC 4.2.1.59). Catalysed by 3-hydroxyacyl-[acyl-carrier protein] dehydratase / trans-2-decenoyl-[acyl-carrier protein] isomerase: fabA (STH12_01263); 3-hydroxyacyl-[acyl-carrier-protein] dehydratase: fabZ (STH12_00705).
4. But-2-enoyl-[acyl-carrier protein] <=> Butyryl-[acp]. Butyryl-[acp] + NAD+ <=> But-2-enoyl-[acyl-carrier protein] + NADH + H+ (R04429, EC 1.3.1.9). Catalysed by enoyl-[acyl-carrier protein] reductase / trans-2-enoyl-CoA reductase (NAD+): STH12_00797.
5. Butyryl-[acp] + Malonyl-[acyl-carrier protein] <=> 3-Oxohexanoyl-[acp]. Butyryl-[acp] + Malonyl-[acyl-carrier protein] <=> 3-Oxohexanoyl-[acp] + CO2 + Acyl-carrier protein (R04952, EC 2.3.1.179, 2.3.1.41). Catalysed by 3-oxoacyl-[acyl-carrier-protein] synthase I: fabB, fabF_2; 3-oxoacyl-[acyl-carrier-protein] synthase II: fabF_1, fabF_3.
6. 3-Oxohexanoyl-[acp] <=> (3R)-3-Hydroxyhexanoyl-[acyl-carrier protein]. (3R)-3-Hydroxyhexanoyl-[acyl-carrier protein] + NADP+ <=> 3-Oxohexanoyl-[acp] + NADPH + H+ (R04953, EC 1.1.1.100). Catalysed by 3-oxoacyl-[acyl-carrier protein] reductase: fabG_1, fabG_2, fabG_3, fabG_4.
7. (3R)-3-Hydroxyhexanoyl-[acyl-carrier protein] <=> trans-Hex-2-enoyl-[acp]. (3R)-3-Hydroxyhexanoyl-[acyl-carrier protein] <=> trans-Hex-2-enoyl-[acp] + H2O (R04954, EC 4.2.1.59). Catalysed by 3-hydroxyacyl-[acyl-carrier protein] dehydratase / trans-2-decenoyl-[acyl-carrier protein] isomerase: fabA; 3-hydroxyacyl-[acyl-carrier-protein] dehydratase: fabZ.
8. trans-Hex-2-enoyl-[acp] <=> Hexanoyl-[acp]. Hexanoyl-[acp] + NAD+ <=> trans-Hex-2-enoyl-[acp] + NADH + H+ (R04955, EC 1.3.1.9). Catalysed by enoyl-[acyl-carrier protein] reductase / trans-2-enoyl-CoA reductase (NAD+): STH12_00797.
9. Hexanoyl-[acp] + Malonyl-[acyl-carrier protein] <=> 3-Oxooctanoyl-[acp]. Hexanoyl-[acp] + Malonyl-[acyl-carrier protein] <=> 3-Oxooctanoyl-[acp] + CO2 + Acyl-carrier protein (R04957, EC 2.3.1.179, 2.3.1.41). Catalysed by 3-oxoacyl-[acyl-carrier-protein] synthase I: fabB, fabF_2; 3-oxoacyl-[acyl-carrier-protein] synthase II: fabF_1, fabF_3.
10. 3-Oxooctanoyl-[acp] <=> (3R)-3-Hydroxyoctanoyl-[acyl-carrier protein]. (3R)-3-Hydroxyoctanoyl-[acyl-carrier protein] + NADP+ <=> 3-Oxooctanoyl-[acp] + NADPH + H+ (R04536, EC 1.1.1.100). Catalysed by 3-oxoacyl-[acyl-carrier protein] reductase: fabG_1, fabG_2, fabG_3, fabG_4.
11. (3R)-3-Hydroxyoctanoyl-[acyl-carrier protein] <=> trans-Oct-2-enoyl-[acp]. (3R)-3-Hydroxyoctanoyl-[acyl-carrier protein] <=> trans-Oct-2-enoyl-[acp] + H2O (R04537, EC 4.2.1.59). Catalysed by 3-hydroxyacyl-[acyl-carrier protein] dehydratase / trans-2-decenoyl-[acyl-carrier protein] isomerase: fabA; 3-hydroxyacyl-[acyl-carrier-protein] dehydratase: fabZ.
12. trans-Oct-2-enoyl-[acp] <=> Octanoyl-[acp]. Octanoyl-[acp] + NAD+ <=> trans-Oct-2-enoyl-[acp] + NADH + H+ (R04958, EC 1.3.1.9). Catalysed by enoyl-[acyl-carrier protein] reductase / trans-2-enoyl-CoA reductase (NAD+): STH12_00797.
13. Octanoyl-[acp] + Malonyl-[acyl-carrier protein] <=> 3-Oxodecanoyl-[acp]. Octanoyl-[acp] + Malonyl-[acyl-carrier protein] <=> 3-Oxodecanoyl-[acp] + CO2 + Acyl-carrier protein (R04960, EC 2.3.1.179, 2.3.1.41). Catalysed by 3-oxoacyl-[acyl-carrier-protein] synthase I: fabB, fabF_2; 3-oxoacyl-[acyl-carrier-protein] synthase II: fabF_1, fabF_3.
14. 3-Oxodecanoyl-[acp] <=> (3R)-3-Hydroxydecanoyl-[acyl-carrier protein]. (3R)-3-Hydroxydecanoyl-[acyl-carrier protein] + NADP+ <=> 3-Oxodecanoyl-[acp] + NADPH (R04534, EC 1.1.1.100). Catalysed by 3-oxoacyl-[acyl-carrier protein] reductase: fabG_1, fabG_2, fabG_3, fabG_4.
15. (3R)-3-Hydroxydecanoyl-[acyl-carrier protein] <=> trans-Dec-2-enoyl-[acp]. (3R)-3-Hydroxydecanoyl-[acyl-carrier protein] <=> trans-Dec-2-enoyl-[acp] + H2O (R04535, EC 4.2.1.59). Catalysed by 3-hydroxyacyl-[acyl-carrier protein] dehydratase / trans-2-decenoyl-[acyl-carrier protein] isomerase: fabA; 3-hydroxyacyl-[acyl-carrier-protein] dehydratase: fabZ.
16. trans-Dec-2-enoyl-[acp] <=> Decanoyl-[acp]. Decanoyl-[acp] + NAD+ <=> trans-Dec-2-enoyl-[acp] + NADH + H+ (R04961, EC 1.3.1.9). Catalysed by enoyl-[acyl-carrier protein] reductase / trans-2-enoyl-CoA reductase (NAD+): STH12_00797.
17. Decanoyl-[acp] + Malonyl-[acyl-carrier protein] <=> 3-Oxododecanoyl-[acp]. Decanoyl-[acp] + Malonyl-[acyl-carrier protein] <=> 3-Oxododecanoyl-[acp] + CO2 + Acyl-carrier protein (R04963, EC 2.3.1.179, 2.3.1.41). Catalysed by 3-oxoacyl-[acyl-carrier-protein] synthase I: fabB, fabF_2; 3-oxoacyl-[acyl-carrier-protein] synthase II: fabF_1, fabF_3.
18. 3-Oxododecanoyl-[acp] <=> (3R)-3-Hydroxydodecanoyl-[acyl-carrier protein]. (3R)-3-Hydroxydodecanoyl-[acyl-carrier protein] + NADP+ <=> 3-Oxododecanoyl-[acp] + NADPH + H+ (R04964, EC 1.1.1.100). Catalysed by 3-oxoacyl-[acyl-carrier protein] reductase: fabG_1, fabG_2, fabG_3, fabG_4.
19. (3R)-3-Hydroxydodecanoyl-[acyl-carrier protein] <=> trans-Dodec-2-enoyl-[acp]. (3R)-3-Hydroxydodecanoyl-[acyl-carrier protein] <=> trans-Dodec-2-enoyl-[acp] + H2O (R04965, EC 4.2.1.59). Catalysed by 3-hydroxyacyl-[acyl-carrier protein] dehydratase / trans-2-decenoyl-[acyl-carrier protein] isomerase: fabA; 3-hydroxyacyl-[acyl-carrier-protein] dehydratase: fabZ.
20. trans-Dodec-2-enoyl-[acp] <=> Dodecanoyl-[acyl-carrier protein]. Dodecanoyl-[acyl-carrier protein] + NAD+ <=> trans-Dodec-2-enoyl-[acp] + NADH + H+ (R04724, EC 1.3.1.9). Catalysed by enoyl-[acyl-carrier protein] reductase / trans-2-enoyl-CoA reductase (NAD+): STH12_00797.
21. Dodecanoyl-[acyl-carrier protein] + Malonyl-[acyl-carrier protein] <=> 3-Oxotetradecanoyl-[acp]. Dodecanoyl-[acyl-carrier protein] + Malonyl-[acyl-carrier protein] <=> 3-Oxotetradecanoyl-[acp] + CO2 + Acyl-carrier protein (R04726, EC 2.3.1.179, 2.3.1.41). Catalysed by 3-oxoacyl-[acyl-carrier-protein] synthase I: fabB, fabF_2; 3-oxoacyl-[acyl-carrier-protein] synthase II: fabF_1, fabF_3.
22. 3-Oxotetradecanoyl-[acp] <=> (3R)-3-Hydroxytetradecanoyl-[acyl-carrier protein]. (3R)-3-Hydroxytetradecanoyl-[acyl-carrier protein] + NADP+ <=> 3-Oxotetradecanoyl-[acp] + NADPH + H+ (R04566, EC 1.1.1.100). Catalysed by 3-oxoacyl-[acyl-carrier protein] reductase: fabG_1, fabG_2, fabG_3, fabG_4.
23. (3R)-3-Hydroxytetradecanoyl-[acyl-carrier protein] <=> trans-Tetradec-2-enoyl-[acp]. (3R)-3-Hydroxytetradecanoyl-[acyl-carrier protein] <=> trans-Tetradec-2-enoyl-[acp] + H2O (R04568, EC 4.2.1.59). Catalysed by 3-hydroxyacyl-[acyl-carrier protein] dehydratase / trans-2-decenoyl-[acyl-carrier protein] isomerase: fabA; 3-hydroxyacyl-[acyl-carrier-protein] dehydratase: fabZ.
24. trans-Tetradec-2-enoyl-[acp] <=> Tetradecanoyl-[acp]. Tetradecanoyl-[acp] + NAD+ <=> trans-Tetradec-2-enoyl-[acp] + NADH + H+ (R04966, EC 1.3.1.9). Catalysed by enoyl-[acyl-carrier protein] reductase / trans-2-enoyl-CoA reductase (NAD+): STH12_00797.
25. Tetradecanoyl-[acp] + Malonyl-[acyl-carrier protein] <=> 3-Oxohexadecanoyl-[acp]. Tetradecanoyl-[acp] + Malonyl-[acyl-carrier protein] <=> 3-Oxohexadecanoyl-[acp] + CO2 + Acyl-carrier protein (R04968, EC 2.3.1.179, 2.3.1.41). Catalysed by 3-oxoacyl-[acyl-carrier-protein] synthase I: fabB, fabF_2; 3-oxoacyl-[acyl-carrier-protein] synthase II: fabF_1, fabF_3.
26. 3-Oxohexadecanoyl-[acp] <=> (3R)-3-Hydroxypalmitoyl-[acyl-carrier protein]. (3R)-3-Hydroxypalmitoyl-[acyl-carrier protein] + NADP+ <=> 3-Oxohexadecanoyl-[acp] + NADPH + H+ (R04543, EC 1.1.1.100). Catalysed by 3-oxoacyl-[acyl-carrier protein] reductase: fabG_1, fabG_2, fabG_3, fabG_4.
27. (3R)-3-Hydroxypalmitoyl-[acyl-carrier protein] <=> trans-Hexadec-2-enoyl-[acp]. (3R)-3-Hydroxypalmitoyl-[acyl-carrier protein] <=> trans-Hexadec-2-enoyl-[acp] + H2O (R04544, EC 4.2.1.59). Catalysed by 3-hydroxyacyl-[acyl-carrier protein] dehydratase / trans-2-decenoyl-[acyl-carrier protein] isomerase: fabA; 3-hydroxyacyl-[acyl-carrier-protein] dehydratase: fabZ.
28. trans-Hexadec-2-enoyl-[acp] <=> Hexadecanoyl-[acp]. Hexadecanoyl-[acp] + NAD+ <=> trans-Hexadec-2-enoyl-[acp] + NADH + H+ (R04969, EC 1.3.1.9). Catalysed by enoyl-[acyl-carrier protein] reductase / trans-2-enoyl-CoA reductase (NAD+): STH12_00797.

## beta-Oxidation (module M00087, complete in this genome)
1. Palmitoyl-CoA <=> trans-Hexadec-2-enoyl-CoA. Palmitoyl-CoA + FAD <=> trans-Hexadec-2-enoyl-CoA + FADH2 (R01279, EC 1.3.99.-). Catalysed by acyl-CoA dehydrogenase: fadE_1 (STH12_01497), fadE_2 (STH12_01560).
2. trans-Hexadec-2-enoyl-CoA <=> (S)-3-Hydroxyhexadecanoyl-CoA. (S)-3-Hydroxyhexadecanoyl-CoA <=> trans-Hexadec-2-enoyl-CoA + H2O (R04738, EC 4.2.1.17). Catalysed by 3-hydroxyacyl-CoA dehydrogenase / enoyl-CoA hydratase / 3-hydroxybutyryl-CoA epimerase: fadJ (STH12_01904); 3-hydroxyacyl-CoA dehydrogenase / enoyl-CoA hydratase / 3-hydroxybutyryl-CoA epimerase / enoyl-CoA isomerase: fadB (STH12_03684).
3. (S)-3-Hydroxyhexadecanoyl-CoA <=> 3-Oxopalmitoyl-CoA. (S)-3-Hydroxyhexadecanoyl-CoA + NAD+ <=> 3-Oxopalmitoyl-CoA + NADH + H+ (R04737, EC 1.1.1.35). Catalysed by 3-hydroxyacyl-CoA dehydrogenase / enoyl-CoA hydratase / 3-hydroxybutyryl-CoA epimerase: fadJ; 3-hydroxyacyl-CoA dehydrogenase / enoyl-CoA hydratase / 3-hydroxybutyryl-CoA epimerase / enoyl-CoA isomerase: fadB.
4. 3-Oxopalmitoyl-CoA <=> Tetradecanoyl-CoA + Acetyl-CoA. Tetradecanoyl-CoA + Acetyl-CoA <=> CoA + 3-Oxopalmitoyl-CoA (R03991, EC 2.3.1.16). Catalysed by acetyl-CoA acyltransferase: fadI (STH12_01905), fadA (STH12_03683).
5. Tetradecanoyl-CoA <=> trans-Tetradec-2-enoyl-CoA. Tetradecanoyl-CoA + FAD <=> trans-Tetradec-2-enoyl-CoA + FADH2 (R03990, EC 1.3.99.-). Catalysed by acyl-CoA dehydrogenase: fadE_1, fadE_2.
6. trans-Tetradec-2-enoyl-CoA <=> (S)-3-Hydroxytetradecanoyl-CoA. (S)-3-Hydroxytetradecanoyl-CoA <=> trans-Tetradec-2-enoyl-CoA + H2O (R04740, EC 4.2.1.17). Catalysed by 3-hydroxyacyl-CoA dehydrogenase / enoyl-CoA hydratase / 3-hydroxybutyryl-CoA epimerase: fadJ; 3-hydroxyacyl-CoA dehydrogenase / enoyl-CoA hydratase / 3-hydroxybutyryl-CoA epimerase / enoyl-CoA isomerase: fadB.
7. (S)-3-Hydroxytetradecanoyl-CoA <=> 3-Oxotetradecanoyl-CoA. (S)-3-Hydroxytetradecanoyl-CoA + NAD+ <=> 3-Oxotetradecanoyl-CoA + NADH (R04739, EC 1.1.1.35). Catalysed by 3-hydroxyacyl-CoA dehydrogenase / enoyl-CoA hydratase / 3-hydroxybutyryl-CoA epimerase: fadJ; 3-hydroxyacyl-CoA dehydrogenase / enoyl-CoA hydratase / 3-hydroxybutyryl-CoA epimerase / enoyl-CoA isomerase: fadB.
8. 3-Oxotetradecanoyl-CoA <=> Lauroyl-CoA + Acetyl-CoA. Lauroyl-CoA + Acetyl-CoA <=> CoA + 3-Oxotetradecanoyl-CoA (R03858, EC 2.3.1.16). Catalysed by acetyl-CoA acyltransferase: fadI, fadA.
9. Lauroyl-CoA <=> 2-trans-Dodecenoyl-CoA. Lauroyl-CoA + FAD <=> 2-trans-Dodecenoyl-CoA + FADH2 (R03857, EC 1.3.99.-). Catalysed by acyl-CoA dehydrogenase: fadE_1, fadE_2.
10. 2-trans-Dodecenoyl-CoA <=> (S)-3-Hydroxydodecanoyl-CoA. (S)-3-Hydroxydodecanoyl-CoA <=> 2-trans-Dodecenoyl-CoA + H2O (R04170, EC 4.2.1.17). Catalysed by 3-hydroxyacyl-CoA dehydrogenase / enoyl-CoA hydratase / 3-hydroxybutyryl-CoA epimerase: fadJ; 3-hydroxyacyl-CoA dehydrogenase / enoyl-CoA hydratase / 3-hydroxybutyryl-CoA epimerase / enoyl-CoA isomerase: fadB.
11. (S)-3-Hydroxydodecanoyl-CoA <=> 3-Oxododecanoyl-CoA. (S)-3-Hydroxydodecanoyl-CoA + NAD+ <=> 3-Oxododecanoyl-CoA + NADH + H+ (R04741, EC 1.1.1.35). Catalysed by 3-hydroxyacyl-CoA dehydrogenase / enoyl-CoA hydratase / 3-hydroxybutyryl-CoA epimerase: fadJ; 3-hydroxyacyl-CoA dehydrogenase / enoyl-CoA hydratase / 3-hydroxybutyryl-CoA epimerase / enoyl-CoA isomerase: fadB.
12. 3-Oxododecanoyl-CoA <=> Decanoyl-CoA + Acetyl-CoA. Decanoyl-CoA + Acetyl-CoA <=> CoA + 3-Oxododecanoyl-CoA (R04742, EC 2.3.1.16). Catalysed by acetyl-CoA acyltransferase: fadI, fadA.
13. Decanoyl-CoA <=> trans-Dec-2-enoyl-CoA. Decanoyl-CoA + FAD <=> trans-Dec-2-enoyl-CoA + FADH2 (R04754, EC 1.3.99.-). Catalysed by acyl-CoA dehydrogenase: fadE_1, fadE_2.
14. trans-Dec-2-enoyl-CoA <=> (S)-Hydroxydecanoyl-CoA. (S)-Hydroxydecanoyl-CoA <=> trans-Dec-2-enoyl-CoA + H2O (R04744, EC 4.2.1.17). Catalysed by 3-hydroxyacyl-CoA dehydrogenase / enoyl-CoA hydratase / 3-hydroxybutyryl-CoA epimerase: fadJ; 3-hydroxyacyl-CoA dehydrogenase / enoyl-CoA hydratase / 3-hydroxybutyryl-CoA epimerase / enoyl-CoA isomerase: fadB.
15. (S)-Hydroxydecanoyl-CoA <=> 3-Oxodecanoyl-CoA. Reaction R04743. No gene is listed for this step.
16. 3-Oxodecanoyl-CoA <=> Octanoyl-CoA + Acetyl-CoA. Octanoyl-CoA + Acetyl-CoA <=> CoA + 3-Oxodecanoyl-CoA (R03778, EC 2.3.1.16). Catalysed by acetyl-CoA acyltransferase: fadI, fadA.
17. Octanoyl-CoA <=> trans-Oct-2-enoyl-CoA. Octanoyl-CoA + FAD <=> trans-Oct-2-enoyl-CoA + FADH2 (R03777, EC 1.3.99.-). Catalysed by acyl-CoA dehydrogenase: fadE_1, fadE_2.
18. trans-Oct-2-enoyl-CoA <=> (S)-3-Hydroxyoctanoyl-CoA. (S)-3-Hydroxyoctanoyl-CoA <=> trans-Oct-2-enoyl-CoA + H2O (R04746, EC 4.2.1.17). Catalysed by 3-hydroxyacyl-CoA dehydrogenase / enoyl-CoA hydratase / 3-hydroxybutyryl-CoA epimerase: fadJ; 3-hydroxyacyl-CoA dehydrogenase / enoyl-CoA hydratase / 3-hydroxybutyryl-CoA epimerase / enoyl-CoA isomerase: fadB.
19. (S)-3-Hydroxyoctanoyl-CoA <=> 3-Oxooctanoyl-CoA. (S)-3-Hydroxyoctanoyl-CoA + NAD+ <=> 3-Oxooctanoyl-CoA + NADH + H+ (R04745, EC 1.1.1.35). Catalysed by 3-hydroxyacyl-CoA dehydrogenase / enoyl-CoA hydratase / 3-hydroxybutyryl-CoA epimerase: fadJ; 3-hydroxyacyl-CoA dehydrogenase / enoyl-CoA hydratase / 3-hydroxybutyryl-CoA epimerase / enoyl-CoA isomerase: fadB.
20. 3-Oxooctanoyl-CoA <=> Hexanoyl-CoA + Acetyl-CoA. Hexanoyl-CoA + Acetyl-CoA <=> CoA + 3-Oxooctanoyl-CoA (R04747, EC 2.3.1.16). Catalysed by acetyl-CoA acyltransferase: fadI, fadA.
21. Hexanoyl-CoA <=> trans-Hex-2-enoyl-CoA. Hexanoyl-CoA + FAD <=> trans-Hex-2-enoyl-CoA + FADH2 (R04751, EC 1.3.99.-). Catalysed by acyl-CoA dehydrogenase: fadE_1, fadE_2.
22. trans-Hex-2-enoyl-CoA <=> (S)-Hydroxyhexanoyl-CoA. (S)-Hydroxyhexanoyl-CoA <=> trans-Hex-2-enoyl-CoA + H2O (R04749, EC 4.2.1.17). Catalysed by 3-hydroxyacyl-CoA dehydrogenase / enoyl-CoA hydratase / 3-hydroxybutyryl-CoA epimerase: fadJ; 3-hydroxyacyl-CoA dehydrogenase / enoyl-CoA hydratase / 3-hydroxybutyryl-CoA epimerase / enoyl-CoA isomerase: fadB.
23. (S)-Hydroxyhexanoyl-CoA <=> 3-Oxohexanoyl-CoA. (S)-Hydroxyhexanoyl-CoA + NAD+ <=> 3-Oxohexanoyl-CoA + NADH + H+ (R04748, EC 1.1.1.35). Catalysed by 3-hydroxyacyl-CoA dehydrogenase / enoyl-CoA hydratase / 3-hydroxybutyryl-CoA epimerase: fadJ; 3-hydroxyacyl-CoA dehydrogenase / enoyl-CoA hydratase / 3-hydroxybutyryl-CoA epimerase / enoyl-CoA isomerase: fadB.
24. 3-Oxohexanoyl-CoA <=> Butanoyl-CoA + Acetyl-CoA. Acetyl-CoA + Butanoyl-CoA <=> CoA + 3-Oxohexanoyl-CoA (R01177, EC 2.3.1.16, 2.3.1.9). Catalysed by acetyl-CoA C-acetyltransferase: thlA (STH12_00947); acetyl-CoA acyltransferase: fadI, fadA.
25. Butanoyl-CoA <=> Crotonoyl-CoA. Butanoyl-CoA + FAD <=> FADH2 + Crotonoyl-CoA (R01175, EC 1.3.99.-). Catalysed by acyl-CoA dehydrogenase: fadE_1, fadE_2.
26. Crotonoyl-CoA <=> (S)-3-Hydroxybutanoyl-CoA. (S)-3-Hydroxybutanoyl-CoA <=> Crotonoyl-CoA + H2O (R03026, EC 4.2.1.17). Catalysed by 3-hydroxyacyl-CoA dehydrogenase / enoyl-CoA hydratase / 3-hydroxybutyryl-CoA epimerase: fadJ; 3-hydroxyacyl-CoA dehydrogenase / enoyl-CoA hydratase / 3-hydroxybutyryl-CoA epimerase / enoyl-CoA isomerase: fadB.
27. (S)-3-Hydroxybutanoyl-CoA <=> Acetoacetyl-CoA. (S)-3-Hydroxybutanoyl-CoA + NAD+ <=> Acetoacetyl-CoA + NADH + H+ (R01975, EC 1.1.1.35). Catalysed by 3-hydroxyacyl-CoA dehydrogenase / enoyl-CoA hydratase / 3-hydroxybutyryl-CoA epimerase: fadJ; 3-hydroxyacyl-CoA dehydrogenase / enoyl-CoA hydratase / 3-hydroxybutyryl-CoA epimerase / enoyl-CoA isomerase: fadB.
28. Acetoacetyl-CoA <=> Acetyl-CoA. 2 Acetyl-CoA <=> CoA + Acetoacetyl-CoA (R00238, EC 2.3.1.16, 2.3.1.9). Catalysed by acetyl-CoA C-acetyltransferase: thlA; acetyl-CoA acyltransferase: fadI, fadA.

## Citrate cycle (TCA cycle, Krebs cycle) (module M00009, complete in this genome)
1. Acetyl-CoA + Oxaloacetate <=> Citrate. Citrate + CoA <=> Acetyl-CoA + H2O + Oxaloacetate (R00351, EC 2.3.3.1, 2.3.3.5). Catalysed by citrate synthase: gltA_1 (STH12_01053); 2-methylcitrate synthase: prpC (STH12_03227).
2. Citrate <=> Isocitrate. Citrate <=> cis-Aconitate + H2O (R01325, EC 4.2.1.3). Catalysed by aconitate hydratase 2 / 2-methylisocitrate dehydratase: acnB (STH12_04080). Then: Isocitrate <=> cis-Aconitate + H2O (R01900, EC 4.2.1.3). Catalysed by aconitate hydratase 2 / 2-methylisocitrate dehydratase: acnB. Alternatively: Citrate <=> Isocitrate (R01324, EC 4.2.1.3). Catalysed by aconitate hydratase 2 / 2-methylisocitrate dehydratase: acnB.
3. Isocitrate <=> 2-Oxoglutarate. Isocitrate + NADP+ <=> Oxalosuccinate + NADPH + H+ (R01899, EC 1.1.1.42). Catalysed by isocitrate dehydrogenase: icd_1 (STH12_01782). Then: Oxalosuccinate <=> 2-Oxoglutarate + CO2 (R00268, EC 1.1.1.42). Catalysed by isocitrate dehydrogenase: icd_1. Alternatively: Isocitrate + NADP+ <=> 2-Oxoglutarate + CO2 + NADPH + H+ (R00267, EC 1.1.1.42). Catalysed by isocitrate dehydrogenase: icd_1. Alternatively: Isocitrate + NAD+ <=> 2-Oxoglutarate + CO2 + NADH + H+ (R00709, EC 1.1.1.41). Catalysed by isocitrate dehydrogenase (NAD+): icd_2 (STH12_02202).
4. 2-Oxoglutarate + Enzyme N6-(lipoyl)lysine => [Dihydrolipoyllysine-residue succinyltransferase] S-succinyldihydrolipoyllysine. 2-Oxoglutarate + Thiamin diphosphate <=> 3-Carboxy-1-hydroxypropyl-ThPP + CO2 (R00621, EC 1.2.4.2). Catalysed by 2-oxoglutarate dehydrogenase E1 component: sucA (STH12_01058). Then: 3-Carboxy-1-hydroxypropyl-ThPP + Enzyme N6-(lipoyl)lysine <=> [Dihydrolipoyllysine-residue succinyltransferase] S-succinyldihydrolipoyllysine + Thiamin diphosphate (R03316, EC 1.2.4.2). Catalysed by 2-oxoglutarate dehydrogenase E1 component: sucA. Alternatively: 2-Oxoglutarate + Enzyme N6-(lipoyl)lysine <=> [Dihydrolipoyllysine-residue succinyltransferase] S-succinyldihydrolipoyllysine + CO2 (R01700, EC 1.2.4.2). Catalysed by 2-oxoglutarate dehydrogenase E1 component: sucA.
5. [Dihydrolipoyllysine-residue succinyltransferase] S-succinyldihydrolipoyllysine => Succinyl-CoA + Enzyme N6-(dihydrolipoyl)lysine. Succinyl-CoA + Enzyme N6-(dihydrolipoyl)lysine <=> CoA + [Dihydrolipoyllysine-residue succinyltransferase] S-succinyldihydrolipoyllysine (R02570, EC 2.3.1.61). Catalysed by 2-oxoglutarate dehydrogenase E2 component (dihydrolipoamide succinyltransferase): sucB (STH12_01059).
6. Enzyme N6-(dihydrolipoyl)lysine <=> Enzyme N6-(lipoyl)lysine. Enzyme N6-(dihydrolipoyl)lysine + NAD+ <=> Enzyme N6-(lipoyl)lysine + NADH + H+ (R07618, EC 1.8.1.4). Catalysed by dihydrolipoyl dehydrogenase: lpdA (STH12_04075).
7. Succinyl-CoA <=> Succinate. ATP + Succinate + CoA <=> ADP + Orthophosphate + Succinyl-CoA (R00405, EC 6.2.1.5). Catalysed by succinyl-CoA synthetase alpha subunit: sucD (STH12_01061); succinyl-CoA synthetase beta subunit: sucC (STH12_01060).
8. Succinate <=> Fumarate. Quinone + Succinate <=> Hydroquinone + Fumarate (R02164, EC 1.3.5.1). Catalysed by succinate dehydrogenase flavoprotein subunit: frdA (STH12_03140); succinate dehydrogenase flavoprotein subunit: sdhA (STH12_01056); succinate dehydrogenase iron-sulfur subunit: sdhB (STH12_01057); succinate dehydrogenase cytochrome b subunit: sdhC (STH12_01054); succinate dehydrogenase membrane anchor subunit: sdhD (STH12_01055); succinate dehydrogenase iron-sulfur subunit: frdB (STH12_03139); succinate dehydrogenase subunit C: frdC_1 (STH12_03141), frdC_2 (STH12_03142).
9. Fumarate <=> (S)-Malate. (S)-Malate <=> Fumarate + H2O (R01082, EC 4.2.1.2). Catalysed by fumarate hydratase, class I: fumB (STH12_01365).
10. (S)-Malate <=> Oxaloacetate. (S)-Malate + NAD+ <=> Oxaloacetate + NADH + H+ (R00342, EC 1.1.1.37). Catalysed by malate dehydrogenase: mdh_1 (STH12_00203).

## Tetrahydrofolate biosynthesis, GTP => THF (module M00126, complete in this genome)
1. GTP <=> Formamidopyrimidine nucleoside triphosphate. GTP + H2O <=> Formamidopyrimidine nucleoside triphosphate (R00428, EC 3.5.4.16). Catalysed by GTP cyclohydrolase IA: folE (STH12_04010).
2. Formamidopyrimidine nucleoside triphosphate <=> 2,5-Diaminopyrimidine nucleoside triphosphate. Formamidopyrimidine nucleoside triphosphate + H2O <=> 2,5-Diaminopyrimidine nucleoside triphosphate + Formate (R05046, EC 3.5.4.16). Catalysed by GTP cyclohydrolase IA: folE.
3. 2,5-Diaminopyrimidine nucleoside triphosphate <=> 2,5-Diamino-6-(5'-triphosphoryl-3',4'-trihydroxy-2'-oxopentyl)-amino-4-oxopyrimidine (R05048, EC 3.5.4.16). Catalysed by GTP cyclohydrolase IA: folE.
4. 2,5-Diamino-6-(5'-triphosphoryl-3',4'-trihydroxy-2'-oxopentyl)-amino-4-oxopyrimidine <=> 7,8-Dihydroneopterin 3'-triphosphate. 7,8-Dihydroneopterin 3'-triphosphate + H2O <=> 2,5-Diamino-6-(5'-triphosphoryl-3',4'-trihydroxy-2'-oxopentyl)-amino-4-oxopyrimidine (R04639, EC 3.5.4.16). Catalysed by GTP cyclohydrolase IA: folE.
5. 7,8-Dihydroneopterin 3'-triphosphate <=> Dihydroneopterin phosphate. Reaction R04638. No gene is listed for this step.
6. Dihydroneopterin phosphate <=> 7,8-Dihydroneopterin. Reaction R04621. No gene is listed for this step.
- Alternative to steps 5-6: 7,8-Dihydroneopterin 3'-triphosphate <=> 7,8-Dihydroneopterin. 7,8-Dihydroneopterin 3'-triphosphate + 3 H2O <=> 7,8-Dihydroneopterin + 3 Orthophosphate (R04620, EC 3.1.3.1). Catalysed by alkaline phosphatase: phoB_1 (STH12_00106), phoA (STH12_03068); alkaline phosphatase D: pld (STH12_02806), precursor.
7. 7,8-Dihydroneopterin <=> 6-(Hydroxymethyl)-7,8-dihydropterin. 7,8-Dihydroneopterin <=> Glycolaldehyde + 6-(Hydroxymethyl)-7,8-dihydropterin (R03504, EC 4.1.2.25). Catalysed by 7,8-dihydroneopterin aldolase/epimerase/oxygenase: folB (STH12_00357).
8. 6-(Hydroxymethyl)-7,8-dihydropterin <=> 6-Hydroxymethyl-7,8-dihydropterin diphosphate. ATP + 6-(Hydroxymethyl)-7,8-dihydropterin <=> AMP + 6-Hydroxymethyl-7,8-dihydropterin diphosphate (R03503, EC 2.7.6.3). Catalysed by 2-amino-4-hydroxy-6-hydroxymethyldihydropteridine diphosphokinase: folK_1 (STH12_00298), folK_2 (STH12_00358).
9. From the product of step 7: 6-(Hydroxymethyl)-7,8-dihydropterin <=> Dihydropteroate. 6-(Hydroxymethyl)-7,8-dihydropterin + 4-Aminobenzoate <=> Dihydropteroate + H2O (R03066, EC 2.5.1.15). Catalysed by dihydropteroate synthase: folP (STH12_00487).
10. From the product of step 8: 6-Hydroxymethyl-7,8-dihydropterin diphosphate <=> Dihydropteroate. 6-Hydroxymethyl-7,8-dihydropterin diphosphate + 4-Aminobenzoate <=> Diphosphate + Dihydropteroate (R03067, EC 2.5.1.15). Catalysed by dihydropteroate synthase: folP.
11. Dihydropteroate <=> Dihydrofolate. ATP + Dihydropteroate + L-Glutamate <=> ADP + Orthophosphate + Dihydrofolate (R02237, EC 6.3.2.12, 6.3.2.17). Catalysed by dihydrofolate synthase / folylpolyglutamate synthase: folC (STH12_01885).
12. Dihydrofolate <=> Tetrahydrofolate. Tetrahydrofolate + NAD+ <=> Dihydrofolate + NADH + H+ (R00936, EC 1.5.1.3). Catalysed by dihydrofolate reductase: dhfrIII (STH12_02702). Alternatively: Tetrahydrofolate + NADP+ <=> Dihydrofolate + NADPH + H+ (R00939, EC 1.5.1.3). Catalysed by dihydrofolate reductase: dhfrIII.

## De novo purine biosynthesis, PRPP + glutamine => IMP (module M00048, complete in this genome)
1. 5-Phospho-alpha-D-ribose 1-diphosphate + L-Glutamine <=> 5-Phosphoribosylamine. 5-Phosphoribosylamine + Diphosphate + L-Glutamate <=> L-Glutamine + 5-Phospho-alpha-D-ribose 1-diphosphate + H2O (R01072, EC 2.4.2.14). Catalysed by amidophosphoribosyltransferase: purF (STH12_01882).
2. 5-Phosphoribosylamine <=> 5'-Phosphoribosylglycinamide. ATP + 5-Phosphoribosylamine + Glycine <=> ADP + Orthophosphate + 5'-Phosphoribosylglycinamide (R04144, EC 6.3.4.13). Catalysed by phosphoribosylamine---glycine ligase: purD (STH12_04095).
3. 5'-Phosphoribosylglycinamide <=> 5'-Phosphoribosyl-N-formylglycinamide. 10-Formyltetrahydrofolate + 5'-Phosphoribosylglycinamide <=> Tetrahydrofolate + 5'-Phosphoribosyl-N-formylglycinamide (R04325, EC 2.1.2.2). Catalysed by phosphoribosylglycinamide formyltransferase 1: purN (STH12_01833). Alternatively: Formate + ATP + 5'-Phosphoribosylglycinamide <=> ADP + Orthophosphate + 5'-Phosphoribosyl-N-formylglycinamide (R06974, EC 6.3.1.21). Catalysed by phosphoribosylglycinamide formyltransferase 2: purT (STH12_02683).
4. 5'-Phosphoribosyl-N-formylglycinamide <=> 2-(Formamido)-N1-(5'-phosphoribosyl)acetamidine. ATP + 5'-Phosphoribosyl-N-formylglycinamide + L-Glutamine + H2O <=> ADP + Orthophosphate + 2-(Formamido)-N1-(5'-phosphoribosyl)acetamidine + L-Glutamate (R04463, EC 6.3.5.3). Catalysed by phosphoribosylformylglycinamidine synthase: purL (STH12_02129).
5. 2-(Formamido)-N1-(5'-phosphoribosyl)acetamidine <=> Aminoimidazole ribotide. ATP + 2-(Formamido)-N1-(5'-phosphoribosyl)acetamidine <=> ADP + Orthophosphate + Aminoimidazole ribotide (R04208, EC 6.3.3.1). Catalysed by phosphoribosylformylglycinamidine cyclo-ligase: purM (STH12_01832).
6. Aminoimidazole ribotide <=> 5-Carboxyamino-1-(5-phospho-D-ribosyl)imidazole. ATP + Aminoimidazole ribotide + HCO3- <=> ADP + Orthophosphate + 5-Carboxyamino-1-(5-phospho-D-ribosyl)imidazole (R07404, EC 6.3.4.18). Catalysed by 5-(carboxyamino)imidazole ribonucleotide synthase: purK (STH12_00610).
7. 5-Carboxyamino-1-(5-phospho-D-ribosyl)imidazole <=> 1-(5-Phospho-D-ribosyl)-5-amino-4-imidazolecarboxylate (R07405, EC 5.4.99.18). Catalysed by 5-(carboxyamino)imidazole ribonucleotide mutase: purE (STH12_00611).
8. 1-(5-Phospho-D-ribosyl)-5-amino-4-imidazolecarboxylate <=> 1-(5'-Phosphoribosyl)-5-amino-4-(N-succinocarboxamide)-imidazole. ATP + 1-(5-Phospho-D-ribosyl)-5-amino-4-imidazolecarboxylate + L-Aspartate <=> ADP + Orthophosphate + 1-(5'-Phosphoribosyl)-5-amino-4-(N-succinocarboxamide)-imidazole (R04591, EC 6.3.2.6). Catalysed by phosphoribosylaminoimidazole-succinocarboxamide synthase: purC (STH12_03078).
9. 1-(5'-Phosphoribosyl)-5-amino-4-(N-succinocarboxamide)-imidazole <=> 1-(5'-Phosphoribosyl)-5-amino-4-imidazolecarboxamide. 1-(5'-Phosphoribosyl)-5-amino-4-(N-succinocarboxamide)-imidazole <=> Fumarate + 1-(5'-Phosphoribosyl)-5-amino-4-imidazolecarboxamide (R04559, EC 4.3.2.2). Catalysed by adenylosuccinate lyase: purB (STH12_01787).
10. 1-(5'-Phosphoribosyl)-5-amino-4-imidazolecarboxamide <=> 1-(5'-Phosphoribosyl)-5-formamido-4-imidazolecarboxamide. 10-Formyltetrahydrofolate + 1-(5'-Phosphoribosyl)-5-amino-4-imidazolecarboxamide <=> Tetrahydrofolate + 1-(5'-Phosphoribosyl)-5-formamido-4-imidazolecarboxamide (R04560, EC 2.1.2.3). Catalysed by phosphoribosylaminoimidazolecarboxamide formyltransferase / IMP cyclohydrolase: purH (STH12_04096).
